AGORA2 Streptococcus agalactiae GB00588: Glutamate metabolism
Organism: Streptococcus agalactiae GB00588
5 reactions and 5 genes.

1. L-Alanine Transaminase (ALATA_L), EC 2.6.1.2
   2-Oxoglutarate + L-alanine ⇌ L-glutamate + Pyruvate  (cytosol)
   Genes: 1154922.3.1295.peg
   Rhea 19456; KEGG R00258; MetaNetX MNXR95698

2. ATP:L-glutamate 1-phosphotransferase (G1PT)
   ATP + L-glutamate + H+ ⇌ ADP + L-Glutamyl 1-phosphate  (cytosol)
   Genes: SAG0331_RS114565 or QOR44_RS08600

3. Glutamine Synthetase (GLNS), EC 6.3.1.2
   ATP + L-glutamate + Ammonium → ADP + L-glutamine + H+ + phosphate  (cytosol)
   Genes: 1154922.3.1213_18.peg
   Rhea 16172; KEGG R00253; MetaNetX MNXR100024

4. glutamate racemase (GLUR), EC 5.1.1.3
   D-Glutamate ⇌ L-glutamate  (cytosol)
   Genes: 1154922.3.1367.peg
   MetaNetX MNXR31606

5. 1-pyrroline-5-carboxylate dehydrogenase (P5CD), EC 1.5.1.12
   1-Pyrroline-5-carboxylate + 2 H2O + NAD+ → L-glutamate + H+ + NADH  (cytosol)
   MetaNetX MNXR69619

Genes: 1154922.3.1295.peg, SAG0331_RS114565, QOR44_RS08600, 1154922.3.1213_18.peg, 1154922.3.1367.peg